Nucleotide metabolism - Bacillus mobilis
KEGG pathway bmob01232
Organism: Bacillus mobilis (Prokaryotes > Bacteria > Bacilli > Bacillus)
The steps and any description are KEGG's general ones. This genome's genes are matched to them by orthology.
Class: Pathway map

## Guanine ribonucleotide biosynthesis, IMP => GDP,GTP (module M00050, complete in this genome)
Step 1: IMP => Xanthosine 5'-phosphate. IMP + NAD+ + H2O <=> Xanthosine 5'-phosphate + NADH + H+ (R01130, EC 1.1.1.205). Catalysed by IMP dehydrogenase: MLA2C4_00065.
Step 2: Xanthosine 5'-phosphate => GMP. ATP + Xanthosine 5'-phosphate + Ammonia <=> AMP + Diphosphate + GMP (R01230, EC 6.3.5.2). Catalysed by GMP synthase (glutamine-hydrolysing): MLA2C4_01590, MLA2C4_17580. Alternatively: ATP + Xanthosine 5'-phosphate + L-Glutamine + H2O <=> AMP + Diphosphate + GMP + L-Glutamate (R01231, EC 6.3.5.2). Catalysed by GMP synthase (glutamine-hydrolysing): MLA2C4_01590, MLA2C4_17580.
Step 3: GMP <=> GDP. ATP + GMP <=> ADP + GDP (R00332, EC 2.7.4.8). Catalysed by guanylate kinase: MLA2C4_20230.
Step 4: GDP <=> GTP. ATP + GDP <=> ADP + GTP (R00330, EC 2.7.4.6). Catalysed by nucleoside-diphosphate kinase: MLA2C4_07970.

## Pyrimidine ribonucleotide biosynthesis, UMP => UDP/UTP,CDP/CTP (module M00052, complete in this genome)
Step 1: UMP <=> UDP. ATP + UMP <=> ADP + UDP (R00158, EC 2.7.4.22). Catalysed by uridylate kinase: MLA2C4_09135, MLA2C4_19995.
Step 2: UDP <=> UTP. ATP + UDP <=> ADP + UTP (R00156, EC 2.7.4.6). Catalysed by nucleoside-diphosphate kinase: MLA2C4_07970.
Step 3: UTP => CTP. ATP + UTP + Ammonia <=> ADP + Orthophosphate + CTP (R00571, EC 6.3.4.2). Catalysed by CTP synthase: MLA2C4_27640. Alternatively: ATP + UTP + L-Glutamine + H2O <=> ADP + Orthophosphate + CTP + L-Glutamate (R00573, EC 6.3.4.2). Catalysed by CTP synthase: MLA2C4_27640.
Step 4: CTP <=> CDP. ATP + CDP <=> ADP + CTP (R00570, EC 2.7.4.6). Catalysed by nucleoside-diphosphate kinase: MLA2C4_07970.

## Adenine ribonucleotide biosynthesis, IMP => ADP,ATP (module M00049, complete in this genome)
Step 1: IMP => N6-(1,2-Dicarboxyethyl)-AMP. GTP + IMP + L-Aspartate <=> GDP + Orthophosphate + N6-(1,2-Dicarboxyethyl)-AMP (R01135, EC 6.3.4.4). Catalysed by adenylosuccinate synthase: MLA2C4_28375.
Step 2: N6-(1,2-Dicarboxyethyl)-AMP => AMP. N6-(1,2-Dicarboxyethyl)-AMP <=> Fumarate + AMP (R01083, EC 4.3.2.2). Catalysed by adenylosuccinate lyase: MLA2C4_01755.
Step 3: AMP <=> ADP. ATP + AMP <=> 2 ADP (R00127, EC 2.7.4.3). Catalysed by adenylate kinase: MLA2C4_00780.
Step 4: ADP <=> ATP. ATP + NDP <=> ADP + Nucleoside triphosphate (R00331, EC 2.7.4.6). Catalysed by nucleoside-diphosphate kinase: MLA2C4_07970.

## Deoxyribonucleotide biosynthesis, ADP/GDP/CDP/UDP => dATP/dGTP/dCTP/dUTP (module M00053, partly present)
Step 1: ADP => dADP. dADP + Thioredoxin disulfide + H2O <=> Thioredoxin + ADP (R02017, EC 1.17.4.1). Catalysed by ribonucleoside-diphosphate reductase beta chain: nrdF (MLA2C4_07180).
Step 2: dADP <=> dATP. ATP + dADP <=> ADP + dATP (R01137, EC 2.7.4.6). Catalysed by nucleoside-diphosphate kinase: MLA2C4_07970.
Step 3: New starting compound: GDP => dGDP. dGDP + Thioredoxin disulfide + H2O <=> GDP + Thioredoxin (R02019, EC 1.17.4.1). Catalysed by ribonucleoside-diphosphate reductase beta chain: nrdF.
Step 4: dGDP <=> dGTP. ATP + dGDP <=> ADP + dGTP (R01857, EC 2.7.4.6). Catalysed by nucleoside-diphosphate kinase: MLA2C4_07970.
Step 5: New starting compound: CDP => dCDP. dCDP + Thioredoxin disulfide + H2O <=> Thioredoxin + CDP (R02024, EC 1.17.4.1). Catalysed by ribonucleoside-diphosphate reductase beta chain: nrdF.
Step 6: dCDP <=> dCTP. ATP + dCDP <=> ADP + dCTP (R02326, EC 2.7.4.6). Catalysed by nucleoside-diphosphate kinase: MLA2C4_07970.
Step 7: New starting compound: UDP <=> dUDP. dUDP + Thioredoxin disulfide + H2O <=> Thioredoxin + UDP (R02018, EC 1.17.4.1). Catalysed by ribonucleoside-diphosphate reductase beta chain: nrdF.
Step 8: dUDP <=> dUTP. ATP + dUDP <=> ADP + dUTP (R02331, EC 2.7.4.6). Catalysed by nucleoside-diphosphate kinase: MLA2C4_07970.

## Pyrimidine deoxyribonucleotide biosynthesis, UDP => dTTP (module M00938, partly present)
Step 1: UDP <=> dUDP. Reaction R02018 (nrdF), as in step 7 of module M00053.
Step 2: dUDP <=> dUTP. Reaction R02331 (MLA2C4_07970), as in step 8 of module M00053.
Step 3: dUTP => dUMP. Reaction R02100. No gene is listed for this step.
Step 4: dUMP => dTMP. dUMP + 5,10-Methylenetetrahydrofolate <=> Dihydrofolate + dTMP (R02101, EC 2.1.1.45). Catalysed by thymidylate synthase: MLA2C4_11195.
Step 5: dTMP => dTDP. ATP + dTMP <=> ADP + dTDP (R02094, EC 2.7.4.9). Catalysed by dTMP kinase: MLA2C4_00185.
Step 6: dTDP <=> dTTP. ATP + dTDP <=> ADP + dTTP (R02093, EC 2.7.4.6). Catalysed by nucleoside-diphosphate kinase: MLA2C4_07970.

## Adenine ribonucleotide degradation, AMP => Urate (module M00958, partly present)
Step 1: AMP => IMP. Reaction R00181. No gene is listed for this step.
Step 2: IMP => Inosine. IMP + H2O <=> Inosine + Orthophosphate (R01126, EC 3.1.3.5). Catalysed by 5'-nucleotidase: MLA2C4_21460, MLA2C4_25895; 5'-nucleotidase / UDP-sugar diphosphatase: MLA2C4_16485.
Step 3: From the substrate of step 1: AMP => Adenosine. AMP + H2O <=> Adenosine + Orthophosphate (R00183, EC 3.1.3.5). Catalysed by 5'-nucleotidase: MLA2C4_21460, MLA2C4_25895; 5'-nucleotidase / UDP-sugar diphosphatase: MLA2C4_16485.
Step 4: Adenosine => Inosine. Adenosine + H2O <=> Inosine + Ammonia (R01560, EC 3.5.4.4). Catalysed by purine-nucleoside/S-methyl-5'-thioadenosine phosphorylase / adenosine deaminase: pgeF (MLA2C4_20390).
Step 5: Inosine <=> Hypoxanthine. Inosine + Orthophosphate <=> Hypoxanthine + alpha-D-Ribose 1-phosphate (R01863, EC 2.4.2.1). Catalysed by purine-nucleoside phosphorylase: MLA2C4_21385; purine-nucleoside phosphorylase: deoD (MLA2C4_07715); purine-nucleoside/S-methyl-5'-thioadenosine phosphorylase / adenosine deaminase: pgeF.
Step 6: Hypoxanthine => Xanthine. Reaction R01768 or R01769. No gene is listed for this step.
Step 7: Xanthine => Urate. Reaction R02103 or R02107. No gene is listed for this step.

## Guanine ribonucleotide degradation, GMP => Urate (module M00959, partly present)
Step 1: GMP => Guanosine. GMP + H2O <=> Guanosine + Orthophosphate (R01227, EC 3.1.3.5). Catalysed by 5'-nucleotidase: MLA2C4_21460, MLA2C4_25895; 5'-nucleotidase / UDP-sugar diphosphatase: MLA2C4_16485.
Step 2: Guanosine <=> Guanine. Guanosine + Orthophosphate <=> Guanine + alpha-D-Ribose 1-phosphate (R02147, EC 2.4.2.1). Catalysed by purine-nucleoside phosphorylase: MLA2C4_21385; purine-nucleoside phosphorylase: deoD; purine-nucleoside/S-methyl-5'-thioadenosine phosphorylase / adenosine deaminase: pgeF.
Step 3: Guanine => Xanthine. Reaction R01676. No gene is listed for this step.
Step 4: Xanthine => Urate. Reaction R02103 or R02107. No gene is listed for this step.

## Further reactions
- Adenine <=> AMP. AMP + Diphosphate <=> Adenine + 5-Phospho-alpha-D-ribose 1-diphosphate (R00190, EC 2.4.2.7). Catalysed by adenine phosphoribosyltransferase: MLA2C4_22985.
- Adenine => Hypoxanthine. Adenine + H2O <=> Hypoxanthine + Ammonia (R01244, EC 3.5.4.2). Catalysed by adenine deaminase: MLA2C4_15900.
- Hypoxanthine => IMP. IMP + Diphosphate <=> Hypoxanthine + 5-Phospho-alpha-D-ribose 1-diphosphate (R01132, EC 2.4.2.8). Catalysed by hypoxanthine phosphoribosyltransferase: hpt (MLA2C4_00365), hpt (MLA2C4_25075).
- GMP => IMP. IMP + Ammonia + NADP+ <=> GMP + NADPH + H+ (R01134, EC 1.7.1.7). Catalysed by GMP reductase: guaC (MLA2C4_28290).
- Deoxyguanosine => dGMP. ATP + Deoxyguanosine <=> ADP + dGMP (R01967, EC 2.7.1.113). Catalysed by deoxyguanosine kinase: MLA2C4_00105.
- dGMP => Deoxyguanosine. dGMP + H2O <=> Deoxyguanosine + Orthophosphate (R01968, EC 3.1.3.5). Catalysed by 5'-nucleotidase: MLA2C4_21460, MLA2C4_25895; 5'-nucleotidase / UDP-sugar diphosphatase: MLA2C4_16485.
- Deoxyguanosine <=> Guanine. Deoxyguanosine + Orthophosphate <=> Guanine + 2-Deoxy-D-ribose 1-phosphate (R01969, EC 2.4.2.1). Catalysed by purine-nucleoside phosphorylase: MLA2C4_21385; purine-nucleoside phosphorylase: deoD.
- Guanine => GMP. GMP + Diphosphate <=> Guanine + 5-Phospho-alpha-D-ribose 1-diphosphate (R01229, EC 2.4.2.22, 2.4.2.8). Catalysed by hypoxanthine phosphoribosyltransferase: hpt; xanthine phosphoribosyltransferase: MLA2C4_08230.
- dGMP <=> dGDP. ATP + dGMP <=> ADP + dGDP (R02090, EC 2.7.4.8). Catalysed by guanylate kinase: MLA2C4_20230.
- Uracil => UMP. UMP + Diphosphate <=> Uracil + 5-Phospho-alpha-D-ribose 1-diphosphate (R00966, EC 2.4.2.9). Catalysed by uracil phosphoribosyltransferase: MLA2C4_27510; pyrimidine operon attenuation protein / uracil phosphoribosyltransferase: MLA2C4_20340.
- UMP => Uridine. UMP + H2O <=> Uridine + Orthophosphate (R00963, EC 3.1.3.5). Catalysed by 5'-nucleotidase: MLA2C4_21460, MLA2C4_25895; 5'-nucleotidase / UDP-sugar diphosphatase: MLA2C4_16485.
- Uridine => UMP. ATP + Uridine <=> ADP + UMP (R00964, EC 2.7.1.48). Catalysed by uridine kinase: MLA2C4_15835, MLA2C4_16755, MLA2C4_22850.
- Uridine => UMP. GTP + Uridine <=> GDP + UMP (R00968, EC 2.7.1.48). Catalysed by uridine kinase: MLA2C4_15835, MLA2C4_16755, MLA2C4_22850.
- Uridine <=> Uracil. Uridine + Orthophosphate <=> Uracil + alpha-D-Ribose 1-phosphate (R01876, EC 2.4.2.2). Catalysed by pyrimidine-nucleoside phosphorylase: MLA2C4_09630, MLA2C4_21380.
- CMP => Cytidine. CMP + H2O <=> Cytidine + Orthophosphate (R00511, EC 3.1.3.5). Catalysed by 5'-nucleotidase: MLA2C4_21460, MLA2C4_25895; 5'-nucleotidase / UDP-sugar diphosphatase: MLA2C4_16485.
- Cytidine => CMP. ATP + Cytidine <=> ADP + CMP (R00513, EC 2.7.1.48). Catalysed by uridine kinase: MLA2C4_15835, MLA2C4_16755, MLA2C4_22850.
- CMP <=> CDP. ATP + CMP <=> ADP + CDP (R00512, EC 2.7.4.25). Catalysed by CMP/dCMP kinase: MLA2C4_07880.
- Cytidine => CMP. GTP + Cytidine <=> GDP + CMP (R00517, EC 2.7.1.48). Catalysed by uridine kinase: MLA2C4_15835, MLA2C4_16755, MLA2C4_22850.
- Cytidine => Uridine. Cytidine + H2O <=> Uridine + Ammonia (R01878, EC 3.5.4.5). Catalysed by cytidine deaminase: MLA2C4_09635, MLA2C4_15105, MLA2C4_18010, MLA2C4_22465.
- Cytidine <=> Cytosine. Cytidine + Orthophosphate <=> Cytosine + alpha-D-Ribose 1-phosphate (R02296, EC 2.4.2.2). Catalysed by pyrimidine-nucleoside phosphorylase: MLA2C4_09630, MLA2C4_21380.
- dCMP => dUMP. dCMP + H2O <=> dUMP + Ammonia (R01663, EC 3.5.4.12). Catalysed by dCMP deaminase: MLA2C4_22590.
- dUMP => dUDP. ATP + dUMP <=> ADP + dUDP (R02098, EC 2.7.4.9). Catalysed by dTMP kinase: MLA2C4_00185.
- dUMP => Deoxyuridine. dUMP + H2O <=> Deoxyuridine + Orthophosphate (R02102, EC 3.1.3.5). Catalysed by 5'-nucleotidase: MLA2C4_21460, MLA2C4_25895; 5'-nucleotidase / UDP-sugar diphosphatase: MLA2C4_16485.
- Deoxyuridine => dUMP. ATP + Deoxyuridine <=> ADP + dUMP (R02099, EC 2.7.1.21). Catalysed by thymidine kinase: MLA2C4_27595.
- dCMP => Deoxycytidine. dCMP + H2O <=> Deoxycytidine + Orthophosphate (R01664, EC 3.1.3.5). Catalysed by 5'-nucleotidase: MLA2C4_21460, MLA2C4_25895; 5'-nucleotidase / UDP-sugar diphosphatase: MLA2C4_16485.
- Deoxycytidine => dCMP. ATP + Deoxycytidine <=> ADP + dCMP (R01666, EC 2.7.1.74). Catalysed by deoxyadenosine/deoxycytidine kinase: MLA2C4_00100.
- dCMP <=> dCDP. ATP + dCMP <=> ADP + dCDP (R01665, EC 2.7.4.25). Catalysed by CMP/dCMP kinase: MLA2C4_07880.
- Deoxycytidine => Deoxyuridine. Deoxycytidine + H2O <=> Deoxyuridine + Ammonia (R02485, EC 3.5.4.5). Catalysed by cytidine deaminase: MLA2C4_09635, MLA2C4_15105, MLA2C4_18010, MLA2C4_22465.
- dTMP => Thymidine. dTMP + H2O <=> Thymidine + Orthophosphate (R01569, EC 3.1.3.5). Catalysed by 5'-nucleotidase: MLA2C4_21460, MLA2C4_25895; 5'-nucleotidase / UDP-sugar diphosphatase: MLA2C4_16485.
- Thymidine => dTMP. ATP + Thymidine <=> ADP + dTMP (R01567, EC 2.7.1.21). Catalysed by thymidine kinase: MLA2C4_27595.
- Thymidine <=> Thymine. Thymidine + Orthophosphate <=> Thymine + 2-Deoxy-D-ribose 1-phosphate (R01570, EC 2.4.2.2). Catalysed by pyrimidine-nucleoside phosphorylase: MLA2C4_09630, MLA2C4_21380.
- dTTP => dTMP. dTTP + H2O <=> dTMP + Diphosphate (R11323, EC 3.6.1.-). Catalysed by nucleoside triphosphate pyrophosphatase: MLA2C4_23220.
- Inosine => Hypoxanthine. Inosine + H2O <=> Hypoxanthine + D-Ribose (R01770, EC 3.2.2.1). Catalysed by purine nucleosidase: MLA2C4_15290, MLA2C4_18435.
- Adenosine => Adenine. Adenosine + H2O <=> Adenine + D-Ribose (R01245, EC 3.2.2.1). Catalysed by purine nucleosidase: MLA2C4_15290, MLA2C4_18435.
- Adenosine <=> Adenine. Adenosine + Orthophosphate <=> Adenine + alpha-D-Ribose 1-phosphate (R01561, EC 2.4.2.1). Catalysed by purine-nucleoside phosphorylase: MLA2C4_21385; purine-nucleoside phosphorylase: deoD; purine-nucleoside/S-methyl-5'-thioadenosine phosphorylase / adenosine deaminase: pgeF.
- Xanthine => Xanthosine 5'-phosphate. Xanthosine 5'-phosphate + Diphosphate <=> Xanthine + 5-Phospho-alpha-D-ribose 1-diphosphate (R02142, EC 2.4.2.22, 2.4.2.8). Catalysed by hypoxanthine phosphoribosyltransferase: hpt; xanthine phosphoribosyltransferase: MLA2C4_08230.
- Xanthosine 5'-phosphate => Xanthosine. Xanthosine 5'-phosphate + H2O <=> Xanthosine + Orthophosphate (R02719, EC 3.1.3.5). Catalysed by 5'-nucleotidase: MLA2C4_21460, MLA2C4_25895; 5'-nucleotidase / UDP-sugar diphosphatase: MLA2C4_16485.
- Xanthosine => Xanthine. Xanthosine + H2O <=> Xanthine + D-Ribose (R02143, EC 3.2.2.1). Catalysed by purine nucleosidase: MLA2C4_15290, MLA2C4_18435.
- Xanthosine <=> Xanthine. Xanthosine + Orthophosphate <=> Xanthine + alpha-D-Ribose 1-phosphate (R02297, EC 2.4.2.1). Catalysed by purine-nucleoside phosphorylase: MLA2C4_21385; purine-nucleoside phosphorylase: deoD.
- ATP => dATP. ATP + Formate <=> dATP + CO2 + H2O (R11634, EC 1.1.98.6). Catalysed by ribonucleoside-triphosphate reductase (formate): MLA2C4_18710.
- GTP => dGTP. GTP + Formate <=> dGTP + CO2 + H2O (R11633, EC 1.1.98.6). Catalysed by ribonucleoside-triphosphate reductase (formate): MLA2C4_18710.
- UTP => UMP. UTP + H2O <=> UMP + Diphosphate (R00662, EC 3.6.1.-). Catalysed by nucleoside triphosphate pyrophosphatase: MLA2C4_23220.
- UTP => dUTP. UTP + Formate <=> dUTP + CO2 + H2O (R11635, EC 1.1.98.6). Catalysed by ribonucleoside-triphosphate reductase (formate): MLA2C4_18710.
- CTP => CMP. CTP + H2O <=> CMP + Diphosphate (R00515, EC 3.6.1.-). Catalysed by nucleoside triphosphate pyrophosphatase: MLA2C4_23220.
- CTP => dCTP. CTP + Formate <=> dCTP + CO2 + H2O (R11636, EC 1.1.98.6). Catalysed by ribonucleoside-triphosphate reductase (formate): MLA2C4_18710.
- Guanosine => Guanine. Guanosine + H2O <=> Guanine + D-Ribose (R01677, EC 3.2.2.1). Catalysed by purine nucleosidase: MLA2C4_15290, MLA2C4_18435.
- XTP => Xanthosine 5'-phosphate. XTP + H2O <=> Xanthosine 5'-phosphate + Diphosphate (R02720, EC 3.6.1.66). Catalysed by XTP/dITP diphosphohydrolase: MLA2C4_23365.
- dIDP <=> dITP. ATP + dIDP <=> ADP + dITP (R03530, EC 2.7.4.6). Catalysed by nucleoside-diphosphate kinase: MLA2C4_07970.
- dITP => 2'-Deoxyinosine 5'-phosphate. dITP + H2O <=> 2'-Deoxyinosine 5'-phosphate + Diphosphate (R03531, EC 3.6.1.66). Catalysed by XTP/dITP diphosphohydrolase: MLA2C4_23365.
- 2'-Deoxyinosine 5'-phosphate => Deoxyinosine. 2'-Deoxyinosine 5'-phosphate + H2O <=> Deoxyinosine + Orthophosphate (R12958, EC 3.1.3.5). Catalysed by 5'-nucleotidase: MLA2C4_21460, MLA2C4_25895; 5'-nucleotidase / UDP-sugar diphosphatase: MLA2C4_16485.
- Deoxyinosine <=> Hypoxanthine. Deoxyinosine + Orthophosphate <=> Hypoxanthine + 2-Deoxy-D-ribose 1-phosphate (R02748, EC 2.4.2.1). Catalysed by purine-nucleoside phosphorylase: MLA2C4_21385; purine-nucleoside phosphorylase: deoD.
- XTP => XDP. XTP + H2O <=> XDP + Orthophosphate (R12589, EC 3.6.1.73). Catalysed by inosine/xanthosine triphosphatase: MLA2C4_24420.
- ITP => IDP. ITP + H2O <=> IDP + Orthophosphate (R00719, EC 3.6.1.73). Catalysed by inosine/xanthosine triphosphatase: MLA2C4_24420.
- IDP <=> ITP. ATP + IDP <=> ADP + ITP (R00722, EC 2.7.4.6). Catalysed by nucleoside-diphosphate kinase: MLA2C4_07970.
- dAMP <=> dADP. ATP + dAMP <=> ADP + dADP (R01547, EC 2.7.4.3). Catalysed by adenylate kinase: MLA2C4_00780.
- dAMP => Deoxyadenosine. dAMP + H2O <=> Deoxyadenosine + Orthophosphate (R02088, EC 3.1.3.5). Catalysed by 5'-nucleotidase: MLA2C4_21460, MLA2C4_25895; 5'-nucleotidase / UDP-sugar diphosphatase: MLA2C4_16485.
- Deoxyadenosine => dAMP. ATP + Deoxyadenosine <=> ADP + dAMP (R02089, EC 2.7.1.76). Catalysed by deoxyadenosine/deoxycytidine kinase: MLA2C4_00100.
- Deoxyadenosine <=> Adenine. Deoxyadenosine + Orthophosphate <=> Adenine + 2-Deoxy-D-ribose 1-phosphate (R02557, EC 2.4.2.1). Catalysed by purine-nucleoside phosphorylase: MLA2C4_21385; purine-nucleoside phosphorylase: deoD.

## Modules complete in this genome
- Adenine ribonucleotide biosynthesis, IMP => ADP,ATP (M00049)
- Guanine ribonucleotide biosynthesis, IMP => GDP,GTP (M00050)
- Pyrimidine ribonucleotide biosynthesis, UMP => UDP/UTP,CDP/CTP (M00052)
